One subsystem of Anabaena_sp__PCC_7108_net_KBase_model (jackmeersman/ComputationalBiologyResearch), a genome-scale metabolic model of Anabaena sp. PCC 7108: 15 reactions and 17 genes.
The model file names no subsystems; reactions are grouped by the subsystem or pathway that their identifiers have in BiGG, VMH, KEGG or MetaCyc, so a group may be only a fragment of its pathway.

reaction | equation | compartment | EC | gene rule | PMID
5-Amino-2-oxopentanoate:2-oxoglutarate aminotransferase | 2-Oxoglutarate + L-histidinol-phosphate <-> L-Glutamate + imidazole acetol-phosphate | cytosol_0 | 2.6.1.9 | kb|g.32082.CDS.3323 | -
N-Formimino-L-glutamate formiminohydrolase | L-Glutamate + Formamide -> H2O + N-Formimino-L-glutamate | cytosol_0 | 3.5.3.8 | kb|g.32082.CDS.4482 | -
5-Formiminotetrahydrofolate:L-glutamate N-formiminotransferase | L-Glutamate + 5-Formiminotetrahydrofolate <-> Tetrahydrofolate + N-Formimino-L-glutamate | cytosol_0 | 2.1.2.5 | kb|g.32082.CDS.1893 | -
1 5 phospho D ribosyl ATP diphosphate phospho alpha D ribosyl transferase | ATP + PRPP -> PPi + H+ + Phosphoribosyl-ATP | cytosol_0 | 2.4.2.17 | ((kb|g.32082.CDS.4203)) or ((kb|g.32082.CDS.3796)) | -
Phosphoribosyl-ATP pyrophosphohydrolase | H2O + Phosphoribosyl-ATP -> PPi + 2 H+ + Phosphoribosyl-AMP | cytosol_0 | 3.6.1.31 | (kb|g.32082.CDS.1139) and (kb|g.32082.CDS.1139) | -
1-(5-phospho-D-ribosyl)-AMP 1,6-hydrolase | H2O + Phosphoribosyl-AMP <-> phosphoribosylformiminoaicar-phosphate | cytosol_0 | 3.5.4.19 | ((kb|g.32082.CDS.1139) and (kb|g.32082.CDS.1139)) or ((kb|g.32082.CDS.5085)) | -
N 5 Phospho D ribosylformimino 5 amino 1 5 phospho D ribosyl 4 imidazolecarboxamide ketol isomerase | H+ + phosphoribosylformiminoaicar-phosphate <-> phosphoribulosylformimino-AICAR-phosphate | cytosol_0 | 5.3.1.16 | kb|g.32082.CDS.1914 | -
Imidazole-glycerol-3-phosphate synthase | L-Glutamine + phosphoribulosylformimino-AICAR-phosphate -> L-Glutamate + 2 H+ + D-erythro-imidazol-glycerol-phosphate + AICAR | cytosol_0 | 2.4.2.-, 4.1.3.-, 4.3.2.10 | (kb|g.32082.CDS.926) and (kb|g.32082.CDS.4702) | -
D-erythro-1-(Imidazol-4-yl)glycerol 3-phosphate hydro-lyase | D-erythro-imidazol-glycerol-phosphate -> H2O + imidazole acetol-phosphate | cytosol_0 | 4.2.1.19 | kb|g.32082.CDS.2830 | -
L-Histidinol-phosphate phosphohydrolase | H2O + L-histidinol-phosphate -> Phosphate + L-Histidinol | cytosol_0 | 3.1.3.15 | kb|g.32082.CDS.5380 | -
L-Histidinol:NAD+ oxidoreductase | NAD + L-Histidinol <-> NADH + H+ + L-Histidinal | cytosol_0 | 1.1.1.23 | ((kb|g.32082.CDS.2114)) or ((kb|g.32082.CDS.2114)) | -
L-Histidinal:NAD+ oxidoreductase | H2O + NAD + L-Histidinal -> NADH + 2 H+ + L-Histidine | cytosol_0 | 1.1.1.23 | ((kb|g.32082.CDS.2114)) or ((kb|g.32082.CDS.2114)) | -
L histidine carboxy lyase histamine forming | H+ + L-Histidine <-> CO2 + Histamine | cytosol_0 | 4.1.1.22, 4.1.1.28 | kb|g.32082.CDS.2106 | -
N-Formyl-L-aspartate amidohydrolase | H2O + N-Formyl-L-aspartate <-> L-Aspartate + Formate | cytosol_0 | 3.5.1.15, 3.5.1.8 | kb|g.32082.CDS.688 | -
Imidazole acetaldehyde:NAD+ oxidoreductase | H2O + NAD + Imidazole acetaldehyde -> NADH + 2 H+ + 4-Imidazoleacetate | cytosol_0 | 1.2.1.3 | kb|g.32082.CDS.3851 or kb|g.32082.CDS.3038 | -

Genes: kb|g.32082.CDS.3323, kb|g.32082.CDS.4203, kb|g.32082.CDS.3796, kb|g.32082.CDS.5380, kb|g.32082.CDS.2114, kb|g.32082.CDS.1139, kb|g.32082.CDS.5085, kb|g.32082.CDS.1914, kb|g.32082.CDS.688, kb|g.32082.CDS.926, kb|g.32082.CDS.4702, kb|g.32082.CDS.3851, kb|g.32082.CDS.3038, kb|g.32082.CDS.4482, kb|g.32082.CDS.2106, kb|g.32082.CDS.2830, kb|g.32082.CDS.1893

Subsystem: Histidine metabolism